GCA_000026225.1 (dienerlab/2026_strain_course), a genome-scale metabolic model of an organism or community that the file does not name: subsystems with one or two reactions (part 1 of 4)

1. diphosphate phosphohydrolase, EC 3.6.1.1
   H2O + PPi -> 2 Phosphate + H+  (cytosol)
   Genes: CU928158_2_2508 or CU928158_2_4074
2. Triphosphate phosphohydrolase, EC 3.6.1.1
   H2O + Triphosphate -> PPi + Phosphate + H+  (cytosol)
   Genes: CU928158_2_2508 or CU928158_2_4074
Subsystem: PPI-HYD

1. Fe(II):oxygen oxidoreductase, EC 1.16.3.1
   4 H+ + O2 + 4 Fe2+ -> 2 H2O + 4 fe3  (cytosol)
   Genes: CU928158_2_138 or CU928158_2_2817 or CU928158_2_3139
Subsystem: BACTERIOFERRITIN-PWY

1. porphobilinogen:(4-[2-carboxyethyl]-3-[carboxymethyl]pyrrol-2-yl)methyltransferase (hydrolysing), EC 2.5.1.61
   H2O + 4 Porphobilinogen -> 4 NH3 + Hydroxymethylbilane  (cytosol)
   Genes: CU928158_2_3512
Subsystem: dipyrromethane cofactor biosynthesis

1. ATP phosphohydrolase (protein-secreting), EC 7.6.2.2
   H2O + ATP -> Phosphate + H+ + ADP  (cytosol)
   Genes: CU928158_2_3816 or CU928158_2_1205 or CU928158_2_1425 or CU928158_2_2227 or CU928158_2_3252 or CU928158_2_3899 or CU928158_2_929
2. Na+ F1FO ATP synthase, EC 7.2.2.1
   Phosphate [cytosol] + H+ [cytosol] + ADP [cytosol] + 4 Na+ [extracellular space] -> H2O [cytosol] + ATP [cytosol] + 4 Na+ [cytosol]
   Genes: CU928158_2_3816
Subsystem: NA-F0F1ATPSYN

1. ATP phosphohydrolase (protein-secreting), EC 7.6.2.2
   H2O + ATP -> Phosphate + H+ + ADP  (cytosol)
   Genes: CU928158_2_3816 or CU928158_2_1205 or CU928158_2_1425 or CU928158_2_2227 or CU928158_2_3252 or CU928158_2_3899 or CU928158_2_929
2. phosphate-transporting ATPase, EC 3.6.3.27, 3.A.1.7.-, 7.3.2.1
   H2O [cytosol] + ATP [cytosol] + Phosphate [extracellular space] -> 2 Phosphate [cytosol] + H+ [cytosol] + ADP [cytosol]
   Genes: CU928158_2_1208 or CU928158_2_1491 or CU928158_2_2716 or CU928158_2_3253 or CU928158_2_3254 or CU928158_2_3255 or CU928158_2_3806 or CU928158_2_3807 or CU928158_2_3808 or CU928158_2_3809
Subsystem: PI-ABC-TRANS

1. ATP phosphohydrolase (protein-secreting), EC 7.6.2.2
   H2O + ATP -> Phosphate + H+ + ADP  (cytosol)
   Genes: CU928158_2_3816 or CU928158_2_1205 or CU928158_2_1425 or CU928158_2_2227 or CU928158_2_3252 or CU928158_2_3899 or CU928158_2_929
Subsystem: arsenate detoxification III (mycothiol)

1. ATP phosphohydrolase (protein-secreting), EC 7.6.2.2
   H2O + ATP -> Phosphate + H+ + ADP  (cytosol)
   Genes: CU928158_2_3816 or CU928158_2_1205 or CU928158_2_1425 or CU928158_2_2227 or CU928158_2_3252 or CU928158_2_3899 or CU928158_2_929
Subsystem: arsenate detoxification II

1. ATP phosphohydrolase (protein-secreting), EC 7.6.2.2
   H2O + ATP -> Phosphate + H+ + ADP  (cytosol)
   Genes: CU928158_2_3816 or CU928158_2_1205 or CU928158_2_1425 or CU928158_2_2227 or CU928158_2_3252 or CU928158_2_3899 or CU928158_2_929
2. ATP phosphohydrolase (molybdate-importing), EC 7.3.2.5
   H2O [cytosol] + ATP [cytosol] + Molybdate [extracellular space] -> Phosphate [cytosol] + H+ [cytosol] + ADP [cytosol] + Molybdate [cytosol]
   Genes: CU928158_2_2227 or CU928158_2_2229
Subsystem: molybdenum cofactor biosynthesis

1. ATP phosphohydrolase (protein-secreting), EC 7.6.2.2
   H2O + ATP -> Phosphate + H+ + ADP  (cytosol)
   Genes: CU928158_2_3816 or CU928158_2_1205 or CU928158_2_1425 or CU928158_2_2227 or CU928158_2_3252 or CU928158_2_3899 or CU928158_2_929
Subsystem: roxarsone degradation I

1. ATP phosphohydrolase (protein-secreting), EC 7.6.2.2
   H2O + ATP -> Phosphate + H+ + ADP  (cytosol)
   Genes: CU928158_2_3816 or CU928158_2_1205 or CU928158_2_1425 or CU928158_2_2227 or CU928158_2_3252 or CU928158_2_3899 or CU928158_2_929
Subsystem: PWY-8421

1. ATP phosphohydrolase (protein-secreting), EC 7.6.2.2
   H2O + ATP -> Phosphate + H+ + ADP  (cytosol)
   Genes: CU928158_2_3816 or CU928158_2_1205 or CU928158_2_1425 or CU928158_2_2227 or CU928158_2_3252 or CU928158_2_3899 or CU928158_2_929
Subsystem: PWY-8422

1. ATP phosphohydrolase (protein-secreting), EC 7.6.2.2
   H2O + ATP -> Phosphate + H+ + ADP  (cytosol)
   Genes: CU928158_2_3816 or CU928158_2_1205 or CU928158_2_1425 or CU928158_2_2227 or CU928158_2_3252 or CU928158_2_3899 or CU928158_2_929
Subsystem: PWY-8423

1. ATP phosphohydrolase (protein-secreting), EC 7.6.2.2
   H2O + ATP -> Phosphate + H+ + ADP  (cytosol)
   Genes: CU928158_2_3816 or CU928158_2_1205 or CU928158_2_1425 or CU928158_2_2227 or CU928158_2_3252 or CU928158_2_3899 or CU928158_2_929
Subsystem: PWY2B4Q-9

1. glutathione:NAD+ oxidoreductase, EC 1.8.1.7
   NAD + 2 GSH <-> H+ + NADH + Oxidized glutathione  (cytosol)
   Genes: CU928158_2_3323
2. glutathione:NADP+ oxidoreductase, EC 1.8.1.7
   2 GSH + NADP <-> H+ + Oxidized glutathione + NADPH  (cytosol)
   Genes: CU928158_2_3323
Subsystem: glutathione-peroxide redox reactions

1. L-Glutamate:NADP+ oxidoreductase (transaminating), EC 1.4.1.13
   H+ + NADPH + 2-Oxoglutarate + L-Glutamine -> NADP + 2 L-Glutamate  (cytosol)
   Genes: CU928158_2_3034 and (CU928158_2_3035 or CU928158_2_652)
2. L-Glutamate:NADP+ oxidoreductase (deaminating), EC 1.4.1.3, 1.4.1.4
   H2O + NADP + L-Glutamate <-> H+ + NH3 + NADPH + 2-Oxoglutarate  (cytosol)
   Genes: (CU928158_2_3034 and (CU928158_2_3035 or CU928158_2_652)) or CU928158_2_1219
Subsystem: L-glutamine degradation II

1. carbonate hydro-lyase (carbon-dioxide-forming), EC 4.2.1.1
   H+ + H2CO3 <-> H2O + CO2  (cytosol)
   Genes: CU928158_2_819 and (CU928158_2_823 or CU928158_2_828) and CU928158_2_829
2. carbamate hydro-lyase, EC 3.5.1.110, 4.2.1.104
   2 H+ + Carbamate <-> CO2 + NH3  (cytosol)
Subsystem: cyanate degradation

1. carbonate hydro-lyase (carbon-dioxide-forming), EC 4.2.1.1
   H+ + H2CO3 <-> H2O + CO2  (cytosol)
   Genes: CU928158_2_819 and (CU928158_2_823 or CU928158_2_828) and CU928158_2_829
Subsystem: H2CO3-ANHYDRASE

1. carbonate hydro-lyase (carbon-dioxide-forming), EC 4.2.1.1
   H+ + H2CO3 <-> H2O + CO2  (cytosol)
   Genes: CU928158_2_819 and (CU928158_2_823 or CU928158_2_828) and CU928158_2_829
2. phosphate:oxaloacetate carboxy-lyase (adding phosphate;phosphoenolpyruvate-forming), EC 4.1.1.31
   H2O + CO2 + Phosphoenolpyruvate -> Phosphate + H+ + Oxaloacetate  (cytosol)
   Genes: CU928158_2_3594
Subsystem: CO2 fixation into oxaloacetate (anaplerotic)

1. ATP:nicotinamide-nucleotide adenylyltransferase, EC 2.7.7.1
   ATP + Nicotinamide ribonucleotide <-> PPi + NAD  (cytosol)
   Genes: CU928158_2_2341 or CU928158_2_4248
2. ATP:nicotinamide-nucleotide adenylyltransferase, EC 2.7.7.1
   ATP + Nicotinate ribonucleotide <-> PPi + Deamido-NAD  (cytosol)
   Genes: CU928158_2_2341 or CU928158_2_4248
Subsystem: NAD biosynthesis III (from nicotinamide)

1. Carbon-dioxide:ammonia ligase (ADP-forming,carbamate-phosphorylating), EC 6.3.4.16
   H2O + CO2 + NH3 + 2 ATP -> Phosphate + 3 H+ + 2 ADP + Carbamoylphosphate  (cytosol)
   Genes: CU928158_2_38
2. ATP:carbamate phosphotransferase, EC 2.7.2.2
   ATP + Carbamate <-> ADP + Carbamoylphosphate  (cytosol)
   Genes: CU928158_2_391 or CU928158_2_4100 or CU928158_2_512
Subsystem: guadinomine B biosynthesis

1. ATP:riboflavin 5'-phosphotransferase, EC 2.7.1.26
   Riboflavin + ATP -> H+ + ADP + FMN  (cytosol)
   Genes: CU928158_2_16
2. ATP:FMN adenylyltransferase, EC 2.7.7.2
   ATP + FMN <-> PPi + FAD  (cytosol)
   Genes: CU928158_2_16
Subsystem: flavin biosynthesis IV (mammalian)

1. ATP:L-methionine S-adenosyltransferase, EC 2.5.1.6
   H2O + ATP + L-Methionine -> PPi + Phosphate + H+ + S-Adenosyl-L-methionine  (cytosol)
   Genes: CU928158_2_2736
2. ATP:L-selenomethione S-adenosyltransferase, EC 2.5.1.6
   H2O + ATP + Selenomethionine -> PPi + Phosphate + H+ + Se-Adenosylselenomethionine  (cytosol)
   Genes: CU928158_2_2736
Subsystem: L-methionine degradation I (to L-homocysteine)

1. ATP:L-methionine S-adenosyltransferase, EC 2.5.1.6
   H2O + ATP + L-Methionine -> PPi + Phosphate + H+ + S-Adenosyl-L-methionine  (cytosol)
   Genes: CU928158_2_2736
2. ATP:L-selenomethione S-adenosyltransferase, EC 2.5.1.6
   H2O + ATP + Selenomethionine -> PPi + Phosphate + H+ + Se-Adenosylselenomethionine  (cytosol)
   Genes: CU928158_2_2736
Subsystem: S-adenosyl-L-methionine biosynthesis

1. S-adenosyl-L-methionine carboxy-lyase [(5-deoxy-5-adenosyl)(3-aminopropyl)methylsulfonium-forming], EC 4.1.1.50
   H+ + S-Adenosyl-L-methionine -> CO2 + S-Adenosylmethioninamine  (cytosol)
   Genes: CU928158_2_135
2. S-adenosylmethioninamine:spermidine 3-aminopropyltransferase, EC 2.5.1.22
   S-Adenosylmethioninamine + Spermidine <-> H+ + 5-Methylthioadenosine + Spermine  (cytosol)
   Genes: CU928158_2_136
Subsystem: spermine biosynthesis

1. S-adenosyl-L-methionine carboxy-lyase [(5-deoxy-5-adenosyl)(3-aminopropyl)methylsulfonium-forming], EC 4.1.1.50
   H+ + S-Adenosyl-L-methionine -> CO2 + S-Adenosylmethioninamine  (cytosol)
   Genes: CU928158_2_135
2. L-arginine carboxy-lyase (agmatine-forming), EC 4.1.1.19
   H+ + L-Arginine -> CO2 + Agmatine  (cytosol)
   Genes: CU928158_2_1794 or CU928158_2_201 or CU928158_2_2296 or CU928158_2_2734 or CU928158_2_2762
Subsystem: spermidine biosynthesis III

1. AMP phosphoribohydrolase, EC 3.2.2.4
   H2O + AMP -> ribose-5-phosphate + Adenine  (cytosol)
   Genes: CU928158_2_1875 or CU928158_2_248
2. AMP phosphoribohydrolase, EC 3.2.2.4
   H2O + AMP -> Adenine + alpha-D-Ribose 5-phosphate  (cytosol)
   Genes: CU928158_2_1875 or CU928158_2_248
Subsystem: adenosine nucleotides degradation III

1. ATP:adenosine 5'-phosphotransferase, EC 2.7.1.74
   ATP + Adenosine -> H+ + ADP + AMP  (cytosol)
Subsystem: adenine and adenosine salvage VI

1. Pyruvaldehyde:NAD+ oxidoreductase, EC 1.2.1.22
   H2O + NAD + 2-Oxopropanal -> 2 H+ + Pyruvate + NADH  (cytosol)
   Genes: CU928158_2_1428 or CU928158_2_1459 or CU928158_2_1518 or CU928158_2_2914 or CU928158_2_3404 or CU928158_2_382
Subsystem: methylglyoxal degradation VII

1. Pyruvaldehyde:NAD+ oxidoreductase, EC 1.2.1.22
   H2O + NAD + 2-Oxopropanal -> 2 H+ + Pyruvate + NADH  (cytosol)
   Genes: CU928158_2_1428 or CU928158_2_1459 or CU928158_2_1518 or CU928158_2_2914 or CU928158_2_3404 or CU928158_2_382
2. (S)-lactaldehyde:NAD+ oxidoreductase, EC 1.2.1.21
   H2O + NAD + L-Lactaldehyde -> 2 H+ + NADH + L-Lactate  (cytosol)
   Genes: CU928158_2_1428 or CU928158_2_1459 or CU928158_2_1518 or CU928158_2_2914 or CU928158_2_3404 or CU928158_2_382
Subsystem: L-lactaldehyde degradation (aerobic)

1. (S)-malate:NAD+ oxidoreductase (decarboxylating), EC 1.1.1.38
   NAD + L-Malate -> CO2 + Pyruvate + NADH  (cytosol)
   Genes: CU928158_2_1406 or CU928158_2_657
2. oxaloacetate carboxy-lyase (pyruvate-forming), EC 1.1.1.40
   H+ + Oxaloacetate -> CO2 + Pyruvate  (cytosol)
   Genes: CU928158_2_1141 or CU928158_2_1406 or CU928158_2_25 or CU928158_2_26 or CU928158_2_657
Subsystem: L-malate degradation II

1. L-serine ammonia-lyase, EC 4.3.1.19
   L-Serine -> Pyruvate + NH3  (cytosol)
   Genes: CU928158_2_2901 or CU928158_2_3541
2. 2-iminopropanoate deaminase, EC 3.5.99.10
   H2O + 2-iminiopropanoate -> Pyruvate + NH3  (cytosol)
Subsystem: L-serine degradation

1. D-serine ammonia-lyase, EC 4.3.1.18
   D-Serine -> Pyruvate + NH3  (cytosol)
   Genes: CU928158_2_3758
2. 2-iminopropanoate deaminase, EC 3.5.99.10
   H2O + 2-iminiopropanoate -> Pyruvate + NH3  (cytosol)
Subsystem: D-serine degradation

1. acetaldehyde:NAD+ oxidoreductase (CoA-acetylating), EC 1.2.1.10
   NAD + CoA + Acetaldehyde <-> H+ + NADH + Acetyl-CoA  (cytosol)
   Genes: CU928158_2_1617 or CU928158_2_665
2. butanal:NAD+ oxidoreductase (CoA-acylating), EC 1.2.1.10
   NAD + CoA + Butanal <-> H+ + NADH + Butyryl-CoA  (cytosol)
   Genes: CU928158_2_1617 or CU928158_2_665
Subsystem: 2-aminoethylphosphonate degradation I

1. acetaldehyde:NAD+ oxidoreductase (CoA-acetylating), EC 1.2.1.10
   NAD + CoA + Acetaldehyde <-> H+ + NADH + Acetyl-CoA  (cytosol)
   Genes: CU928158_2_1617 or CU928158_2_665
2. butanal:NAD+ oxidoreductase (CoA-acylating), EC 1.2.1.10
   NAD + CoA + Butanal <-> H+ + NADH + Butyryl-CoA  (cytosol)
   Genes: CU928158_2_1617 or CU928158_2_665
Subsystem: triethylamine degradation

1. acetaldehyde:NAD+ oxidoreductase (CoA-acetylating), EC 1.2.1.10
   NAD + CoA + Acetaldehyde <-> H+ + NADH + Acetyl-CoA  (cytosol)
   Genes: CU928158_2_1617 or CU928158_2_665
2. butanal:NAD+ oxidoreductase (CoA-acylating), EC 1.2.1.10
   NAD + CoA + Butanal <-> H+ + NADH + Butyryl-CoA  (cytosol)
   Genes: CU928158_2_1617 or CU928158_2_665
Subsystem: sulfoacetaldehyde degradation IV

1. Acetate:CoA ligase (ADP-forming), EC 6.2.1.13
   ATP + CoA + Acetate <-> Phosphate + ADP + Acetyl-CoA  (cytosol)
   Genes: CU928158_2_446
2. Propanoate:CoA ligase (ADP-forming), EC 6.2.1.13
   ATP + CoA + Propionate <-> Phosphate + ADP + Propionyl-CoA  (cytosol)
   Genes: CU928158_2_446
Subsystem: acetate and ATP formation from acetyl-CoA II

1. acetyl-CoA:phosphate acetyltransferase, EC 2.3.1.8
   Phosphate + Acetyl-CoA <-> CoA + Acetylphosphate  (cytosol)
   Genes: CU928158_2_1908 or CU928158_2_662 or CU928158_2_808
2. acetyl-phosphate:sulfite S-acetyltransferase (acyl-phosphate hydrolysing, 2-oxoethyl-forming), EC 2.3.3.15
   Phosphate + Sulfoacetaldehyde -> Acetylphosphate + Sulfite  (cytosol)
   Genes: CU928158_2_3753 or CU928158_2_94
Subsystem: sulfoacetaldehyde degradation I

1. acetyl-CoA:phosphate acetyltransferase, EC 2.3.1.8
   Phosphate + Acetyl-CoA <-> CoA + Acetylphosphate  (cytosol)
   Genes: CU928158_2_1908 or CU928158_2_662 or CU928158_2_808
2. acetyl-phosphate:sulfite S-acetyltransferase (acyl-phosphate hydrolysing, 2-oxoethyl-forming), EC 2.3.3.15
   Phosphate + Sulfoacetaldehyde -> Acetylphosphate + Sulfite  (cytosol)
   Genes: CU928158_2_3753 or CU928158_2_94
Subsystem: sulfolactate degradation II

1. L-Glutamate:NAD+ oxidoreductase (deaminating), EC 1.4.1.3
   H2O + NAD + L-Glutamate <-> H+ + NH3 + NADH + 2-Oxoglutarate  (cytosol)
   Genes: CU928158_2_1219
Subsystem: L-glutamate degradation I

1. L-Glutamate:NAD+ oxidoreductase (deaminating), EC 1.4.1.3
   H2O + NAD + L-Glutamate <-> H+ + NH3 + NADH + 2-Oxoglutarate  (cytosol)
   Genes: CU928158_2_1219
2. L-Glutamate:NADP+ oxidoreductase (deaminating), EC 1.4.1.3, 1.4.1.4
   H2O + NADP + L-Glutamate <-> H+ + NH3 + NADPH + 2-Oxoglutarate  (cytosol)
   Genes: (CU928158_2_3034 and (CU928158_2_3035 or CU928158_2_652)) or CU928158_2_1219
Subsystem: L-glutamate biosynthesis II

1. L-Glutamate:NAD+ oxidoreductase (deaminating), EC 1.4.1.3
   H2O + NAD + L-Glutamate <-> H+ + NH3 + NADH + 2-Oxoglutarate  (cytosol)
   Genes: CU928158_2_1219
2. L-Glutamate:NADP+ oxidoreductase (deaminating), EC 1.4.1.3, 1.4.1.4
   H2O + NADP + L-Glutamate <-> H+ + NH3 + NADPH + 2-Oxoglutarate  (cytosol)
   Genes: (CU928158_2_3034 and (CU928158_2_3035 or CU928158_2_652)) or CU928158_2_1219
Subsystem: L-glutamate degradation X

1. L-Glutamate:NAD+ oxidoreductase (deaminating), EC 1.4.1.3
   H2O + NAD + L-Glutamate <-> H+ + NH3 + NADH + 2-Oxoglutarate  (cytosol)
   Genes: CU928158_2_1219
Subsystem: ethene biosynthesis IV (engineered)

1. L-Glutamate:NADP+ oxidoreductase (deaminating), EC 1.4.1.3, 1.4.1.4
   H2O + NADP + L-Glutamate <-> H+ + NH3 + NADPH + 2-Oxoglutarate  (cytosol)
   Genes: (CU928158_2_3034 and (CU928158_2_3035 or CU928158_2_652)) or CU928158_2_1219
Subsystem: L-glutamate biosynthesis III

1. 5-oxo-L-proline amidohydrolase (ATP-hydrolysing), EC 3.5.2.9
   2 H2O + ATP + 5-Oxoproline -> Phosphate + H+ + ADP + L-Glutamate  (cytosol)
   Genes: CU928158_2_2283 or CU928158_2_2284 or CU928158_2_2285
2. L-Glutaminyl-peptide gamma-gluramyltransferase (cyclizing), EC 2.3.2.5
   H+ + L-Glutaminyl-peptide -> NH3 + 5-Oxoprolyl-peptide  (cytosol)
Subsystem: 5-oxo-L-proline metabolism

1. L-Alanine:2-oxoglutarate aminotransferase, EC 2.6.1.2
   2-Oxoglutarate + L-Alanine <-> Pyruvate + L-Glutamate  (cytosol)
   Genes: CU928158_2_727 or CU928158_2_815
Subsystem: L-alanine biosynthesis II

1. L-Alanine:2-oxoglutarate aminotransferase, EC 2.6.1.2
   2-Oxoglutarate + L-Alanine <-> Pyruvate + L-Glutamate  (cytosol)
   Genes: CU928158_2_727 or CU928158_2_815
2. pyruvate ferredoxin oxidoreductase, EC 1.2.7.1
   H+ + CO2 + Acetyl-CoA + 2 Reducedferredoxin <-> Pyruvate + CoA + 2 Oxidizedferredoxin  (cytosol)
Subsystem: PWY-8189

1. L-threo-3-Methylaspartate carboxy-aminomethylmutase, EC 5.4.99.1
   L-threo-3-Methylaspartate <-> L-Glutamate  (cytosol)
   Genes: CU928158_2_2257 and CU928158_2_2259
2. L-threo-3-Methylaspartate ammonia-lyase, EC 4.3.1.2
   L-threo-3-Methylaspartate <-> NH3 + Mesaconate  (cytosol)
   Genes: CU928158_2_2260
Subsystem: L-glutamate degradation VI (to pyruvate)

1. 2,5-dioxopentanoate:NADP+ 5-oxidoreductase, EC 1.2.1.3
   H2O + NADP + 2,5-Dioxopentanoate <-> 2 H+ + NADPH + 2-Oxoglutarate  (cytosol)
   Genes: CU928158_2_1428 or CU928158_2_1459 or CU928158_2_1518 or CU928158_2_1617 or CU928158_2_2914 or CU928158_2_3404 or CU928158_2_382
Subsystem: trans-4-hydroxy-L-proline degradation II

1. 2,5-dioxopentanoate:NADP+ 5-oxidoreductase, EC 1.2.1.3
   H2O + NADP + 2,5-Dioxopentanoate <-> 2 H+ + NADPH + 2-Oxoglutarate  (cytosol)
   Genes: CU928158_2_1428 or CU928158_2_1459 or CU928158_2_1518 or CU928158_2_1617 or CU928158_2_2914 or CU928158_2_3404 or CU928158_2_382
2. L-Arabinonate hydro-lyase, EC 4.2.1.25
   L-Arabinonate -> H2O + 2-Dehydro-3-deoxy-L-pentonate  (cytosol)
   Genes: CU928158_2_3542
Subsystem: L-arabinose degradation III

1. 5-Dehydro-4-deoxy-D-glucarate hydro-lyase (decarboxylating), EC 4.2.1.41
   H+ + 5-Dehydro-4-deoxy-D-glucarate -> H2O + CO2 + 2,5-Dioxopentanoate  (cytosol)
2. 2,5-dioxopentanoate:NADP+ 5-oxidoreductase, EC 1.2.1.3
   H2O + NADP + 2,5-Dioxopentanoate <-> 2 H+ + NADPH + 2-Oxoglutarate  (cytosol)
   Genes: CU928158_2_1428 or CU928158_2_1459 or CU928158_2_1518 or CU928158_2_1617 or CU928158_2_2914 or CU928158_2_3404 or CU928158_2_382
Subsystem: D-galacturonate degradation II

1. 5-Dehydro-4-deoxy-D-glucarate hydro-lyase (decarboxylating), EC 4.2.1.41
   H+ + 5-Dehydro-4-deoxy-D-glucarate -> H2O + CO2 + 2,5-Dioxopentanoate  (cytosol)
2. 2,5-dioxopentanoate:NADP+ 5-oxidoreductase, EC 1.2.1.3
   H2O + NADP + 2,5-Dioxopentanoate <-> 2 H+ + NADPH + 2-Oxoglutarate  (cytosol)
   Genes: CU928158_2_1428 or CU928158_2_1459 or CU928158_2_1518 or CU928158_2_1617 or CU928158_2_2914 or CU928158_2_3404 or CU928158_2_382
Subsystem: D-glucuronate degradation II

1. 2,5-dioxopentanoate:NADP+ 5-oxidoreductase, EC 1.2.1.3
   H2O + NADP + 2,5-Dioxopentanoate <-> 2 H+ + NADPH + 2-Oxoglutarate  (cytosol)
   Genes: CU928158_2_1428 or CU928158_2_1459 or CU928158_2_1518 or CU928158_2_1617 or CU928158_2_2914 or CU928158_2_3404 or CU928158_2_382
Subsystem: L-lyxonate degradation

1. 2,5-dioxopentanoate:NADP+ 5-oxidoreductase, EC 1.2.1.3
   H2O + NADP + 2,5-Dioxopentanoate <-> 2 H+ + NADPH + 2-Oxoglutarate  (cytosol)
   Genes: CU928158_2_1428 or CU928158_2_1459 or CU928158_2_1518 or CU928158_2_1617 or CU928158_2_2914 or CU928158_2_3404 or CU928158_2_382
Subsystem: D-xylose degradation V

1. oxalate:oxygen oxidoreductase, EC 1.2.3.4
   2 H+ + O2 + Oxalate -> 2 CO2 + H2O2  (cytosol)
   Genes: CU928158_2_10 or CU928158_2_2181 or CU928158_2_3167 or CU928158_2_3814 or CU928158_2_591
Subsystem: oxalate degradation IV

1. UDP-glucose:NAD+ 6-oxidoreductase, EC 1.1.1.22
   H2O + 2 NAD + UDP-glucose <-> 3 H+ + 2 NADH + UDPglucuronate  (cytosol)
   Genes: CU928158_2_2001
Subsystem: UDP-alpha-D-glucuronate biosynthesis (from UDP-glucose)

1. UDP-glucose:NAD+ 6-oxidoreductase, EC 1.1.1.22
   H2O + 2 NAD + UDP-glucose <-> 3 H+ + 2 NADH + UDPglucuronate  (cytosol)
   Genes: CU928158_2_2001
2. UDP-N-acetyl-D-glucosamine 4-epimerase, EC 5.1.3.2
   UDP-N-acetylglucosamine <-> UDP-N-acetyl-D-galactosamine  (cytosol)
   Genes: CU928158_2_2233
Subsystem: teichuronic acid biosynthesis (B. subtilis 168)

1. Phosphonoacetate phosphonohydrolase, EC 3.11.1.2
   H2O + Fosfonet -> Phosphate + Acetate  (cytosol)
   Genes: CU928158_2_3940
Subsystem: phosphonoacetate degradation

1. L-Alanine:glyoxylate aminotransferase, EC 2.6.1.44
   Glyoxalate + L-Alanine -> Pyruvate + Glycine  (cytosol)
   Genes: CU928158_2_1231 or CU928158_2_2222 or CU928158_2_2876 or CU928158_2_3162 or CU928158_2_381 or CU928158_2_587
Subsystem: glycine biosynthesis III

1. UDP-N-acetyl-D-glucosamine 2-epimerase, EC 5.1.3.14
   H2O + UDP-N-acetylglucosamine -> UDP + N-Acetyl-D-mannosamine  (cytosol)
   Genes: CU928158_2_3529
Subsystem: CMP-N-acetylneuraminate biosynthesis II (bacteria)

1. UDP-N-acetyl-D-glucosamine 4-epimerase, EC 5.1.3.2
   UDP-N-acetylglucosamine <-> UDP-N-acetyl-D-galactosamine  (cytosol)
   Genes: CU928158_2_2233
Subsystem: UDP-N-acetyl-D-galactosamine biosynthesis I

1. UDP-N-acetyl-D-glucosamine:NAD+ 6-oxidoreductase, EC 1.1.1.136
   H2O + 2 NAD + UDP-N-acetylglucosamine <-> 3 H+ + 2 NADH + UDP-N-acetyl-D-glucosaminouronate  (cytosol)
   Genes: CU928158_2_3528
Subsystem: UDP-2,3-diacetamido-2,3-dideoxy-alpha-D-mannuronate biosynthesis

1. UDP-N-acetyl-D-glucosamine:NAD+ 6-oxidoreductase, EC 1.1.1.136
   H2O + 2 NAD + UDP-N-acetylglucosamine <-> 3 H+ + 2 NADH + UDP-N-acetyl-D-glucosaminouronate  (cytosol)
   Genes: CU928158_2_3528
Subsystem: UDP-N-acetyl-alpha-D-galactosaminuronate biosynthesis

1. L-lysine carboxy-lyase (cadaverine-forming), EC 4.1.1.18
   H+ + L-Lysine -> CO2 + Cadaverine  (cytosol)
   Genes: CU928158_2_1794 or CU928158_2_201 or CU928158_2_2296 or CU928158_2_2762
Subsystem: desferrioxamine E biosynthesis

1. L-lysine carboxy-lyase (cadaverine-forming), EC 4.1.1.18
   H+ + L-Lysine -> CO2 + Cadaverine  (cytosol)
   Genes: CU928158_2_1794 or CU928158_2_201 or CU928158_2_2296 or CU928158_2_2762
Subsystem: desferrioxamine B biosynthesis

1. L-lysine carboxy-lyase (cadaverine-forming), EC 4.1.1.18
   H+ + L-Lysine -> CO2 + Cadaverine  (cytosol)
   Genes: CU928158_2_1794 or CU928158_2_201 or CU928158_2_2296 or CU928158_2_2762
Subsystem: bisucaberin biosynthesis

1. L-lysine carboxy-lyase (cadaverine-forming), EC 4.1.1.18
   H+ + L-Lysine -> CO2 + Cadaverine  (cytosol)
   Genes: CU928158_2_1794 or CU928158_2_201 or CU928158_2_2296 or CU928158_2_2762
Subsystem: PWY0-1601

1. Glyoxylate:NADP+ oxidoreductase (CoA-oxalylating), EC 1.2.1.17
   Glyoxalate + NADP + CoA <-> NADPH + Oxalyl-CoA  (cytosol)
   Genes: CU928158_2_1233
2. Formate:NAD+ oxidoreductase, EC 1.17.1.9
   NAD + Formate -> CO2 + NADH  (cytosol)
   Genes: CU928158_2_1399 or CU928158_2_3669
Subsystem: oxalate degradation III

1. acetyl-CoA:glyoxylate C-acetyltransferase (thioester-hydrolysing, carboxymethyl-forming), EC 2.3.3.9
   H2O + Glyoxalate + Acetyl-CoA -> H+ + CoA + L-Malate  (cytosol)
   Genes: CU928158_2_3840
2. succinate-semialdehyde:NADP+ oxidoreductase (CoA-acylating), EC 1.2.1.76
   H+ + NADPH + Succinyl-CoA <-> NADP + CoA + 4-Oxobutanoate  (cytosol)
   Genes: CU928158_2_1884
Subsystem: crotonyl-CoA/ethylmalonyl-CoA/hydroxybutyryl-CoA cycle (engineered)

1. ATP:L-aspartate 4-phosphotransferase, EC 2.7.2.4
   ATP + L-Aspartate <-> ADP + 4-Phospho-L-aspartate  (cytosol)
   Genes: CU928158_2_1 or CU928158_2_3618 or CU928158_2_3887
2. L-Aspartate-4-semialdehyde:NADP+ oxidoreductase (phosphorylating), EC 1.2.1.11
   Phosphate + NADP + L-Aspartate4-semialdehyde <-> H+ + NADPH + 4-Phospho-L-aspartate  (cytosol)
   Genes: CU928158_2_3240 or CU928158_2_781
Subsystem: spermidine biosynthesis II

1. ATP:L-aspartate 4-phosphotransferase, EC 2.7.2.4
   ATP + L-Aspartate <-> ADP + 4-Phospho-L-aspartate  (cytosol)
   Genes: CU928158_2_1 or CU928158_2_3618 or CU928158_2_3887
2. L-Aspartate-4-semialdehyde:NADP+ oxidoreductase (phosphorylating), EC 1.2.1.11
   Phosphate + NADP + L-Aspartate4-semialdehyde <-> H+ + NADPH + 4-Phospho-L-aspartate  (cytosol)
   Genes: CU928158_2_3240 or CU928158_2_781
Subsystem: PWY-6559-2

1. ATP:L-aspartate 4-phosphotransferase, EC 2.7.2.4
   ATP + L-Aspartate <-> ADP + 4-Phospho-L-aspartate  (cytosol)
   Genes: CU928158_2_1 or CU928158_2_3618 or CU928158_2_3887
2. L-Aspartate-4-semialdehyde:NADP+ oxidoreductase (phosphorylating), EC 1.2.1.11
   Phosphate + NADP + L-Aspartate4-semialdehyde <-> H+ + NADPH + 4-Phospho-L-aspartate  (cytosol)
   Genes: CU928158_2_3240 or CU928158_2_781
Subsystem: grixazone biosynthesis

1. ATP:L-aspartate 4-phosphotransferase, EC 2.7.2.4
   ATP + L-Aspartate <-> ADP + 4-Phospho-L-aspartate  (cytosol)
   Genes: CU928158_2_1 or CU928158_2_3618 or CU928158_2_3887
2. L-Aspartate-4-semialdehyde:NADP+ oxidoreductase (phosphorylating), EC 1.2.1.11
   Phosphate + NADP + L-Aspartate4-semialdehyde <-> H+ + NADPH + 4-Phospho-L-aspartate  (cytosol)
   Genes: CU928158_2_3240 or CU928158_2_781
Subsystem: L-methionine biosynthesis IV

1. ATP:L-aspartate 4-phosphotransferase, EC 2.7.2.4
   ATP + L-Aspartate <-> ADP + 4-Phospho-L-aspartate  (cytosol)
   Genes: CU928158_2_1 or CU928158_2_3618 or CU928158_2_3887
2. L-Aspartate-4-semialdehyde:NADP+ oxidoreductase (phosphorylating), EC 1.2.1.11
   Phosphate + NADP + L-Aspartate4-semialdehyde <-> H+ + NADPH + 4-Phospho-L-aspartate  (cytosol)
   Genes: CU928158_2_3240 or CU928158_2_781
Subsystem: cremeomycin biosynthesis

1. L-Aspartate:ammonia ligase (AMP-forming), EC 6.3.5.4
   NH3 + ATP + L-Aspartate -> PPi + 2 H+ + AMP + L-Asparagine  (cytosol)
   Genes: CU928158_2_2312 or CU928158_2_3826
2. L-aspartate:L-glutamine amido-ligase (AMP-forming), EC 6.3.5.4
   H2O + ATP + L-Glutamine + L-Aspartate -> PPi + 2 H+ + AMP + L-Glutamate + L-Asparagine  (cytosol)
   Genes: CU928158_2_2312
Subsystem: L-asparagine biosynthesis I

1. L-Aspartate:ammonia ligase (AMP-forming), EC 6.3.5.4
   NH3 + ATP + L-Aspartate -> PPi + 2 H+ + AMP + L-Asparagine  (cytosol)
   Genes: CU928158_2_2312 or CU928158_2_3826
Subsystem: L-asparagine biosynthesis II

1. L-Asparagine amidohydrolase, EC 3.5.1.38, 3.5.1.1
   H2O + L-Asparagine -> NH3 + L-Aspartate  (cytosol)
   Genes: CU928158_2_1996 or CU928158_2_1212
Subsystem: PWY-8402

1. L-aspartate 1-carboxy-lyase (beta-alanine-forming), EC 4.1.1.15
   H+ + L-Aspartate -> CO2 + beta-Alanine  (cytosol)
   Genes: CU928158_2_146 or CU928158_2_1483 or CU928158_2_2678
Subsystem: beta-alanine biosynthesis III

1. L-Aspartate ammonia-lyase, EC 4.3.1.1
   L-Aspartate -> NH3 + Fumarate  (cytosol)
   Genes: CU928158_2_1996 or CU928158_2_1212 or CU928158_2_1336 or CU928158_2_3963
Subsystem: PWY-8419

1. L-Glutamate:L-cysteine gamma-ligase (ADP-forming), EC 6.3.2.2
   ATP + L-Glutamate + L-Cysteine -> Phosphate + H+ + ADP + gamma-Glutamylcysteine  (cytosol)
   Genes: CU928158_2_2399 or CU928158_2_352
2. gamma-L-Glutamyl-L-cysteine:glycine ligase (ADP-forming), EC 6.3.2.3
   ATP + Glycine + gamma-Glutamylcysteine -> Phosphate + H+ + ADP + GSH  (cytosol)
   Genes: CU928158_2_2741
Subsystem: glutathione biosynthesis

1. L-Glutamate:L-cysteine gamma-ligase (ADP-forming), EC 6.3.2.2
   ATP + L-Glutamate + L-Cysteine -> Phosphate + H+ + ADP + gamma-Glutamylcysteine  (cytosol)
   Genes: CU928158_2_2399 or CU928158_2_352
2. gamma-L-Glutamyl-L-cysteine:glycine ligase (ADP-forming), EC 6.3.2.3
   ATP + Glycine + gamma-Glutamylcysteine -> Phosphate + H+ + ADP + GSH  (cytosol)
   Genes: CU928158_2_2741
Subsystem: ophthalmate biosynthesis

1. Cytidine-5'-monophosphate phosphoribohydrolase, EC 3.2.2.10
   H2O + CMP <-> ribose-5-phosphate + Cytosine  (cytosol)
   Genes: CU928158_2_248
2. Cytidine-5'-monophosphate phosphoribohydrolase, EC 3.2.2.10
   H2O + CMP <-> Cytosine + alpha-D-Ribose 5-phosphate  (cytosol)
   Genes: CU928158_2_248
Subsystem: arginomycin biosynthesis

1. Cytidine-5'-monophosphate phosphoribohydrolase, EC 3.2.2.10
   H2O + CMP <-> ribose-5-phosphate + Cytosine  (cytosol)
   Genes: CU928158_2_248
2. Cytidine-5'-monophosphate phosphoribohydrolase, EC 3.2.2.10
   H2O + CMP <-> Cytosine + alpha-D-Ribose 5-phosphate  (cytosol)
   Genes: CU928158_2_248
Subsystem: blasticidin S biosynthesis

1. Formate:NAD+ oxidoreductase, EC 1.17.1.9
   NAD + Formate -> CO2 + NADH  (cytosol)
   Genes: CU928158_2_1399 or CU928158_2_3669
Subsystem: formate oxidation to CO2

1. Formate:NAD+ oxidoreductase, EC 1.17.1.9
   NAD + Formate -> CO2 + NADH  (cytosol)
   Genes: CU928158_2_1399 or CU928158_2_3669
Subsystem: oxalate degradation VI

1. ATP:sulfate adenylyltransferase, EC 2.7.7.4
   ATP + Sulfate <-> PPi + APS  (cytosol)
   Genes: CU928158_2_289 and CU928158_2_290
2. ATP:selenate adenylyltransferase, EC 2.7.7.4
   ATP + Selenate -> PPi + H+ + Adenylylselenate  (cytosol)
   Genes: CU928158_2_289 and CU928158_2_290
Subsystem: dissimilatory sulfate reduction I (to hydrogen sufide))

1. ATP:sulfate adenylyltransferase, EC 2.7.7.4
   ATP + Sulfate <-> PPi + APS  (cytosol)
   Genes: CU928158_2_289 and CU928158_2_290
2. ATP:selenate adenylyltransferase, EC 2.7.7.4
   ATP + Selenate -> PPi + H+ + Adenylylselenate  (cytosol)
   Genes: CU928158_2_289 and CU928158_2_290
Subsystem: sulfite oxidation III

1. ATP:sulfate adenylyltransferase, EC 2.7.7.4
   ATP + Sulfate <-> PPi + APS  (cytosol)
   Genes: CU928158_2_289 and CU928158_2_290
2. ATP:selenate adenylyltransferase, EC 2.7.7.4
   ATP + Selenate -> PPi + H+ + Adenylylselenate  (cytosol)
   Genes: CU928158_2_289 and CU928158_2_290
Subsystem: selenate reduction

1. ATP:riboflavin 5'-phosphotransferase, EC 2.7.1.26
   Riboflavin + ATP -> H+ + ADP + FMN  (cytosol)
   Genes: CU928158_2_16
Subsystem: roseoflavin biosynthesis

1. L-Arginine iminohydrolase, EC 3.5.3.6
   H2O + L-Arginine -> NH3 + Citrulline  (cytosol)
   Genes: CU928158_2_4101
Subsystem: PWY4

1. L-arginine carboxy-lyase (agmatine-forming), EC 4.1.1.19
   H+ + L-Arginine -> CO2 + Agmatine  (cytosol)
   Genes: CU928158_2_1794 or CU928158_2_201 or CU928158_2_2296 or CU928158_2_2734 or CU928158_2_2762
Subsystem: L-arginine degradation IV (arginine decarboxylase/agmatine deiminase pathway)

1. L-arginine carboxy-lyase (agmatine-forming), EC 4.1.1.19
   H+ + L-Arginine -> CO2 + Agmatine  (cytosol)
   Genes: CU928158_2_1794 or CU928158_2_201 or CU928158_2_2296 or CU928158_2_2734 or CU928158_2_2762
2. Agmatine amidinohydrolase, EC 3.5.3.11
   H2O + Agmatine -> Putrescine + Urea  (cytosol)
   Genes: CU928158_2_2727
Subsystem: putrescine biosynthesis I

1. L-arginine carboxy-lyase (agmatine-forming), EC 4.1.1.19
   H+ + L-Arginine -> CO2 + Agmatine  (cytosol)
   Genes: CU928158_2_1794 or CU928158_2_201 or CU928158_2_2296 or CU928158_2_2734 or CU928158_2_2762
Subsystem: putrescine biosynthesis II

1. L-arginine carboxy-lyase (agmatine-forming), EC 4.1.1.19
   H+ + L-Arginine -> CO2 + Agmatine  (cytosol)
   Genes: CU928158_2_1794 or CU928158_2_201 or CU928158_2_2296 or CU928158_2_2734 or CU928158_2_2762
Subsystem: arginine dependent acid resistance

1. L-arginine carboxy-lyase (agmatine-forming), EC 4.1.1.19
   H+ + L-Arginine -> CO2 + Agmatine  (cytosol)
   Genes: CU928158_2_1794 or CU928158_2_201 or CU928158_2_2296 or CU928158_2_2734 or CU928158_2_2762
2. Agmatine amidinohydrolase, EC 3.5.3.11
   H2O + Agmatine -> Putrescine + Urea  (cytosol)
   Genes: CU928158_2_2727
Subsystem: L-arginine degradation III (arginine decarboxylase/agmatinase pathway)

1. acetyl-CoA:L-serine O-acetyltransferase, EC 2.3.1.30
   Acetyl-CoA + L-Serine -> CoA + O-Acetyl-L-serine  (cytosol)
   Genes: CU928158_2_3422
Subsystem: D-cycloserine biosynthesis

1. Formaldehyde:NAD+ oxidoreductase, EC 1.2.1.46
   H2O + NAD + Formaldehyde -> 2 H+ + NADH + Formate  (cytosol)
   Genes: CU928158_2_1428 or CU928158_2_1518 or CU928158_2_2914 or CU928158_2_3404 or CU928158_2_382
Subsystem: formaldehyde oxidation IV (thiol-independent)

1. Sarcosine:oxygen oxidoreductase (demethylating), EC 1.5.3.1
   H2O + O2 + Sarcosine -> H2O2 + Glycine + Formaldehyde  (cytosol)
   Genes: CU928158_2_1767
Subsystem: creatinine degradation I

1. Sarcosine:oxygen oxidoreductase (demethylating), EC 1.5.3.1
   H2O + O2 + Sarcosine -> H2O2 + Glycine + Formaldehyde  (cytosol)
   Genes: CU928158_2_1767
2. Creatinine iminohydrolase, EC 3.5.4.21
   H2O + H+ + Creatinine -> NH3 + N-Methylhydantoin  (cytosol)
   Genes: CU928158_2_2650
Subsystem: creatinine degradation II

1. ATP:thiamine phosphotransferase, EC 2.7.1.89
   ATP + Thiamin -> H+ + ADP + Thiamine phosphate  (cytosol)
   Genes: CU928158_2_1723
2. ATP:thiamin-phosphate phosphotransferase, EC 2.7.4.16
   H+ + ATP + Thiamine phosphate -> TPP + ADP  (cytosol)
   Genes: CU928158_2_2477
Subsystem: thiamine salvage I

1. L-ornithine carboxy-lyase (putrescine-forming), EC 4.1.1.17
   H+ + Ornithine -> CO2 + Putrescine  (cytosol)
   Genes: CU928158_2_1794 or CU928158_2_201 or CU928158_2_2296 or CU928158_2_2762
Subsystem: putrescine biosynthesis III

1. L-tryptophan indole-lyase (deaminating; pyruvate-forming), EC 4.1.99.1
   H2O + L-Tryptophan -> Pyruvate + NH3 + indol  (cytosol)
   Genes: CU928158_2_3788
2. 2-iminopropanoate deaminase, EC 3.5.99.10
   H2O + 2-iminiopropanoate -> Pyruvate + NH3  (cytosol)
Subsystem: L-tryptophan degradation II (via pyruvate)

1. L-serine hydro-lyase (adding indole; L-tryptophan-forming), EC 4.2.1.122
   L-Serine + indol -> H2O + L-Tryptophan  (cytosol)
   Genes: CU928158_2_1599
Subsystem: INDOLE-SALVAGE-PWY

1. L-Phenylalanine:2-oxoglutarate aminotransferase, EC 2.6.1.1, 2.6.1.57, 2.6.1.27
   2-Oxoglutarate + L-Phenylalanine <-> L-Glutamate + Phenylpyruvate  (cytosol)
   Genes: CU928158_2_3543 or CU928158_2_3919 or CU928158_2_997
Subsystem: L-homophenylalanine biosynthesis